One subsystem of Lactobacillus johnsonii strain 987_LJOH (Tjmoutinho/Lactobacillus), a genome-scale metabolic model of Lactobacillus johnsonii: 6 reactions and 2 genes.
The model file names no subsystems; reactions are grouped by the subsystem or pathway that their identifiers have in BiGG, VMH, KEGG or MetaCyc, so a group may be only a fragment of its pathway.

reaction | equation | compartment | EC | gene rule | PMID
GTP 8,9-hydrolase | H2O + GTP => Formamidopyrimidine nucleoside triphosphate | cytosol | 3.5.4.16 | 33959_._146_._peg_._607 | -
formamidopyrimidine nucleoside triphosphate amidohydrolase | H2O + Formamidopyrimidine nucleoside triphosphate <=> Formate + H+ + 2,5-Diaminopyrimidine nucleoside triphosphate | cytosol | 3.5.4.16 | 33959_._146_._peg_._607 | -
2,5-Diaminopyrimidine nucleoside triphosphate mutase | 2,5-Diaminopyrimidine nucleoside triphosphate <=> 2,5-Diamino-6-(5'-triphosphoryl-3',4'-trihydroxy-2'-oxopentyl)- amino-4-oxopyrimidine | cytosol | 3.5.4.16 | 33959_._146_._peg_._607 | -
2-Amino-4-hydroxy-6-(erythro-1,2,3-trihydroxypropyl) dihydropteridine triphosphate hydrolase | 2,5-Diamino-6-(5'-triphosphoryl-3',4'-trihydroxy-2'-oxopentyl)- amino-4-oxopyrimidine => H2O + 7,8-Dihydroneopterin 3'-triphosphate | cytosol | 3.5.4.16 | 33959_._146_._peg_._607 | -
7,8-dihydropteroate:L-glutamate ligase (ADP-forming) | ATP + L-Glutamate + Dihydropteroate => ADP + Phosphate + H+ + Dihydrofolate | cytosol | 6.3.2.12, 6.3.2.17 | 33959_._146_._peg_._1046 and 33959_._146_._peg_._1046 | -
Tetrahydrofolate:L-glutamate gamma-ligase (ADP-forming) | ATP + L-Glutamate + Tetrahydrofolate => ADP + Phosphate + H+ + THF-L-glutamate | cytosol | 6.3.2.17 | 33959_._146_._peg_._1046 and 33959_._146_._peg_._1046 | -

Genes: 33959_._146_._peg_._607, 33959_._146_._peg_._1046

Subsystem: Folate biosynthesis